Lactobacillus mixtipabuli strain IWT30 (Tjmoutinho/Lactobacillus): Methane metabolism
Organism: Secundilactobacillus mixtipabuli
3 reactions and 4 genes.
The model file names no subsystems; reactions are grouped by the subsystem or pathway that their identifiers have in BiGG, VMH, KEGG or MetaCyc, so a group may be only a fragment of its pathway.

1. D-arabino-hex-3-ulose-6-phosphate isomerase (rxn03644_c), EC 5.3.1.27
   D-arabino-6-Phospho-hex-3-ulose <-> D-fructose-6-phosphate  (cytosol)
   Genes: 1435342_._4_._peg_._1041

2. ATP:D-fructose-6-phosphate 1-phosphotransferase (rxn00545_c), EC 2.7.1.11
   ATP + D-fructose-6-phosphate <-> ADP + H+ + D-fructose-1,6-bisphosphate  (cytosol)
   Genes: 1435342_._4_._peg_._1251 or 1435342_._4_._peg_._537

3. D-Fructose-1,6-bisphosphate 1-phosphohydrolase (rxn00549_c), EC 3.1.3.11
   H2O + D-fructose-1,6-bisphosphate -> Phosphate + D-fructose-6-phosphate  (cytosol)
   Genes: 1435342_._4_._peg_._1000